Pentose phosphate pathway in Carnobacterium maltaromaticum
Subsystem of Carnobacterium_maltaromaticum_A39_bc83__testmultiplegenomes.RAST.fbamodel (TheMEMOLab/SalmonMicrobialGenomeAtlas_SMGA), a genome-scale metabolic model of Carnobacterium maltaromaticum. It holds 13 reactions and 17 genes.
The model file names no subsystems; reactions are grouped by the subsystem or pathway that their identifiers have in BiGG, VMH, KEGG or MetaCyc, so a group may be only a fragment of its pathway.

1. 6-Phospho-D-glucono-1,5-lactone lactonohydrolase, EC 3.1.1.31
   H2O + 6-phospho-D-glucono-1-5-lactone -> H+ + 6-Phospho-D-gluconate  (cytosol_0)
   Genes: Carnobacterium_maltaromaticum_A39_bc83__testmultiplegenomes.RAST.CDS.891

2. 6-Phospho-D-gluconate:NADP+ 2-oxidoreductase (decarboxylating), EC 1.1.1.351, 1.1.1.44
   NADP + 6-Phospho-D-gluconate -> NADPH + CO2 + D-Ribulose5-phosphate  (cytosol_0)
   Genes: (Carnobacterium_maltaromaticum_A39_bc83__testmultiplegenomes.RAST.CDS.670 or Carnobacterium_maltaromaticum_A39_bc83__testmultiplegenomes.RAST.CDS.671 or Carnobacterium_maltaromaticum_A39_bc83__testmultiplegenomes.RAST.CDS.2421) or (Carnobacterium_maltaromaticum_A39_bc83__testmultiplegenomes.RAST.CDS.2421 or Carnobacterium_maltaromaticum_A39_bc83__testmultiplegenomes.RAST.CDS.670 or Carnobacterium_maltaromaticum_A39_bc83__testmultiplegenomes.RAST.CDS.671)

3. D ribose 5 phosphate aldose ketose isomerase, EC 5.3.1.6
   ribose-5-phosphate <-> D-Ribulose5-phosphate  (cytosol_0)
   Genes: Carnobacterium_maltaromaticum_A39_bc83__testmultiplegenomes.RAST.CDS.680

4. D-Ribulose-5-phosphate 3-epimerase, EC 5.1.3.1
   D-Ribulose5-phosphate <-> D-Xylulose5-phosphate  (cytosol_0)
   Genes: Carnobacterium_maltaromaticum_A39_bc83__testmultiplegenomes.RAST.CDS.1686

5. Sedoheptulose 7 phosphate D glyceraldehyde 3 phosphate glycolaldehyde transferase, EC 2.2.1.1
   Glyceraldehyde3-phosphate + Sedoheptulose7-phosphate <-> ribose-5-phosphate + D-Xylulose5-phosphate  (cytosol_0)
   Genes: Carnobacterium_maltaromaticum_A39_bc83__testmultiplegenomes.RAST.CDS.2210

6. ATP D ribose 5 phosphate diphosphotransferase, EC 2.7.6.1
   ATP + ribose-5-phosphate <-> AMP + H+ + PRPP  (cytosol_0)
   Genes: Carnobacterium_maltaromaticum_A39_bc83__testmultiplegenomes.RAST.CDS.204 or Carnobacterium_maltaromaticum_A39_bc83__testmultiplegenomes.RAST.CDS.535

7. D-Ribose 1,5-phosphomutase, EC 5.4.2.2, 5.4.2.7
   Ribose 1-phosphate <-> ribose-5-phosphate  (cytosol_0)
   Genes: Carnobacterium_maltaromaticum_A39_bc83__testmultiplegenomes.RAST.CDS.1750 or Carnobacterium_maltaromaticum_A39_bc83__testmultiplegenomes.RAST.CDS.3142

8. ATP:D-Gluconate 6-phosphotransferase, EC 2.7.1.12
   ATP + GLCN -> ADP + H+ + 6-Phospho-D-gluconate  (cytosol_0)
   Genes: Carnobacterium_maltaromaticum_A39_bc83__testmultiplegenomes.RAST.CDS.672

9. ATP:D-ribose 5-phosphotransferase, EC 2.7.1.15
   ATP + D-Ribose -> ADP + H+ + ribose-5-phosphate  (cytosol_0)
   Genes: Carnobacterium_maltaromaticum_A39_bc83__testmultiplegenomes.RAST.CDS.3245

10. 2-Deoxy-D-ribose 1-phosphate 1,5-phosphomutase, EC 5.4.2.7
   deoxyribose-1-phosphate <-> deoxyribose-5-phosphate  (cytosol_0)
   Genes: Carnobacterium_maltaromaticum_A39_bc83__testmultiplegenomes.RAST.CDS.1750 or Carnobacterium_maltaromaticum_A39_bc83__testmultiplegenomes.RAST.CDS.3142

11. 2 deoxy D ribose 5 phosphate acetaldehyde lyase D glyceraldehyde 3 phosphate forming, EC 4.1.2.4
   deoxyribose-5-phosphate <-> Acetaldehyde + Glyceraldehyde3-phosphate  (cytosol_0)
   Genes: Carnobacterium_maltaromaticum_A39_bc83__testmultiplegenomes.RAST.CDS.2056 or Carnobacterium_maltaromaticum_A39_bc83__testmultiplegenomes.RAST.CDS.4195 or Carnobacterium_maltaromaticum_A39_bc83__testmultiplegenomes.RAST.CDS.3153

12. sedoheptulose 7 phosphate D glyceraldehyde 3 phosphate glyceronetransferase, EC 2.2.1.2
   Glyceraldehyde3-phosphate + Sedoheptulose7-phosphate <-> D-fructose-6-phosphate + D-Erythrose4-phosphate  (cytosol_0)
   Genes: Carnobacterium_maltaromaticum_A39_bc83__testmultiplegenomes.RAST.CDS.281

13. Deoxyribokinase, EC 2.7.1.15
   ADP + H+ + deoxyribose-5-phosphate <-> ATP + Thyminose  (cytosol_0)
   Genes: Carnobacterium_maltaromaticum_A39_bc83__testmultiplegenomes.RAST.CDS.3245

Genes: Carnobacterium_maltaromaticum_A39_bc83__testmultiplegenomes.RAST.CDS.680, Carnobacterium_maltaromaticum_A39_bc83__testmultiplegenomes.RAST.CDS.1686, Carnobacterium_maltaromaticum_A39_bc83__testmultiplegenomes.RAST.CDS.891, Carnobacterium_maltaromaticum_A39_bc83__testmultiplegenomes.RAST.CDS.281, Carnobacterium_maltaromaticum_A39_bc83__testmultiplegenomes.RAST.CDS.204, Carnobacterium_maltaromaticum_A39_bc83__testmultiplegenomes.RAST.CDS.535, Carnobacterium_maltaromaticum_A39_bc83__testmultiplegenomes.RAST.CDS.670, Carnobacterium_maltaromaticum_A39_bc83__testmultiplegenomes.RAST.CDS.671, Carnobacterium_maltaromaticum_A39_bc83__testmultiplegenomes.RAST.CDS.2421, Carnobacterium_maltaromaticum_A39_bc83__testmultiplegenomes.RAST.CDS.2210, Carnobacterium_maltaromaticum_A39_bc83__testmultiplegenomes.RAST.CDS.672, Carnobacterium_maltaromaticum_A39_bc83__testmultiplegenomes.RAST.CDS.3245, Carnobacterium_maltaromaticum_A39_bc83__testmultiplegenomes.RAST.CDS.1750, Carnobacterium_maltaromaticum_A39_bc83__testmultiplegenomes.RAST.CDS.3142, Carnobacterium_maltaromaticum_A39_bc83__testmultiplegenomes.RAST.CDS.2056, Carnobacterium_maltaromaticum_A39_bc83__testmultiplegenomes.RAST.CDS.4195, Carnobacterium_maltaromaticum_A39_bc83__testmultiplegenomes.RAST.CDS.3153